# Porphyrin metabolism - Acinetobacter baumannii TCDC-AB0715
KEGG pathway abd00860
Organism: Acinetobacter baumannii TCDC-AB0715 (Prokaryotes > Bacteria > other Gammaproteobacteria > Acinetobacter)
Genes are placed on KEGG's reference pathway by orthology. The organism may not use every step.
Class: Metabolism > Metabolism of cofactors and vitamins

Porphyrins are a group of chemical compounds with the backbone ring structure consisting of four linked pyrrole units. Metal complexes of porphyrins, as well as those of corrinoids with the one-carbon shorter ring structure, play important biological roles. They include iron-containing heme, magnesium-containing chlorophyll, nickel-containing coenzyme F430 and cobalt-containing cobamide (such as vitamin B12 coenzyme) as shown in this map.

Heme biosynthesis, plants and bacteria, glutamate => heme (module M00121, complete in this genome):
1) L-Glutamate => L-Glutamyl-tRNA(Glu). tRNA(Glu) + L-Glutamate + ATP <=> L-Glutamyl-tRNA(Glu) + Diphosphate + AMP (R05578, EC 6.1.1.17). Catalysed by glutamyl-tRNA synthetase: gltX (ABTW07_3619).
2) L-Glutamyl-tRNA(Glu) => (S)-4-Amino-5-oxopentanoate. L-Glutamyl-tRNA(Glu) + NADPH + H+ <=> (S)-4-Amino-5-oxopentanoate + tRNA(Glu) + NADP+ (R04109, EC 1.2.1.70). Catalysed by glutamyl-tRNA reductase: ABTW07_0822.
3) (S)-4-Amino-5-oxopentanoate => 5-Aminolevulinate. 5-Aminolevulinate <=> (S)-4-Amino-5-oxopentanoate (R02272, EC 5.4.3.8). Catalysed by glutamate-1-semialdehyde 2,1-aminomutase: ABTW07_2917.
4) 5-Aminolevulinate => Porphobilinogen. 2 5-Aminolevulinate <=> Porphobilinogen + 2 H2O (R00036, EC 4.2.1.24). Catalysed by porphobilinogen synthase: hemB (ABTW07_0886).
5) Porphobilinogen => Hydroxymethylbilane. 4 Porphobilinogen + H2O <=> Hydroxymethylbilane + 4 Ammonia (R00084, EC 2.5.1.61). Catalysed by hydroxymethylbilane synthase: hemC (ABTW07_0314).
6) Hydroxymethylbilane => Uroporphyrinogen III. Hydroxymethylbilane <=> Uroporphyrinogen III + H2O (R03165, EC 4.2.1.75). Catalysed by uroporphyrinogen-III synthase: ABTW07_0315.
7) Uroporphyrinogen III => Coproporphyrinogen III. Uroporphyrinogen III <=> Coproporphyrinogen III + 4 CO2 (R03197, EC 4.1.1.37). Catalysed by uroporphyrinogen decarboxylase: ABTW07_2817.
8) Coproporphyrinogen III => Protoporphyrinogen IX. Coproporphyrinogen III + Oxygen <=> Protoporphyrinogen IX + 2 CO2 + 2 H2O (R03220, EC 1.3.3.3). Catalysed by coproporphyrinogen III oxidase: hemF (ABTW07_3521).
9) Protoporphyrinogen IX => Protoporphyrin. Protoporphyrinogen IX + 3 Acceptor <=> Protoporphyrin + 3 Reduced acceptor (R12605, EC 1.3.99.-). Catalysed by protoporphyrinogen IX oxidase: ABTW07_0843.
10) Protoporphyrin => Heme. Protoporphyrin + Fe2+ <=> Heme + 2 H+ (R00310, EC 4.98.1.1). Catalysed by protoporphyrin/coproporphyrin ferrochelatase: hemH (ABTW07_0422).

Siroheme biosynthesis, glutamyl-tRNA => siroheme (module M00846, complete in this genome):
1) L-Glutamyl-tRNA(Glu) => (S)-4-Amino-5-oxopentanoate. Reaction R04109 (ABTW07_0822), as in step 2 of module M00121.
2) (S)-4-Amino-5-oxopentanoate => 5-Aminolevulinate. Reaction R02272 (ABTW07_2917), as in step 3 of module M00121.
3) 5-Aminolevulinate => Porphobilinogen. Reaction R00036 (hemB), as in step 4 of module M00121.
4) Porphobilinogen => Hydroxymethylbilane. Reaction R00084 (hemC), as in step 5 of module M00121.
5) Hydroxymethylbilane => Uroporphyrinogen III. Reaction R03165 (ABTW07_0315), as in step 6 of module M00121.
6) Uroporphyrinogen III => Precorrin 2. 2 S-Adenosyl-L-methionine + Uroporphyrinogen III <=> 2 S-Adenosyl-L-homocysteine + Precorrin 2 (R03194, EC 2.1.1.107). Catalysed by uroporphyrin-III C-methyltransferase / precorrin-2 dehydrogenase / sirohydrochlorin ferrochelatase: cobA (ABTW07_3199).
7) Precorrin 2 => Sirohydrochlorin. Precorrin 2 + NAD+ <=> Sirohydrochlorin + NADH + H+ (R03947, EC 1.3.1.76). Catalysed by uroporphyrin-III C-methyltransferase / precorrin-2 dehydrogenase / sirohydrochlorin ferrochelatase: cobA.
8) Sirohydrochlorin => Siroheme. Siroheme + 2 H+ <=> Fe2+ + Sirohydrochlorin (R02864, EC 4.99.1.4). Catalysed by uroporphyrin-III C-methyltransferase / precorrin-2 dehydrogenase / sirohydrochlorin ferrochelatase: cobA.

Cobalamin biosynthesis, cobyrinate a,c-diamide => cobalamin (module M00122, partly present):
1) Cob(II)yrinate a,c diamide => Adenosyl cobyrinate a,c diamide. 2 ATP + 2 Cob(II)yrinate a,c diamide + [Reduced NADPH---hemoprotein reductase] <=> 2 Triphosphate + 2 Adenosyl cobyrinate a,c diamide + [Oxidized NADPH---hemoprotein reductase] (R12184, EC 2.5.1.17). Catalysed by cob(I)alamin adenosyltransferase: ABTW07_3345.
2) Adenosyl cobyrinate a,c diamide => Adenosyl cobyrinate hexaamide. Reaction R05225. No gene is listed for this step.
3) Adenosyl cobyrinate hexaamide => Adenosyl cobinamide. Reaction R07302. No gene is listed for this step.
4) Adenosyl cobinamide => Adenosyl cobinamide phosphate. Adenosyl cobinamide + ATP <=> Adenosyl cobinamide phosphate + ADP (R05221, EC 2.7.1.156). Catalysed by adenosylcobinamide kinase / adenosylcobinamide-phosphate guanylyltransferase: ABTW07_1901. Alternatively: Adenosyl cobinamide + GTP <=> Adenosyl cobinamide phosphate + GDP (R06558, EC 2.7.1.156). Catalysed by adenosylcobinamide kinase / adenosylcobinamide-phosphate guanylyltransferase: ABTW07_1901.
5) Adenosyl cobinamide phosphate => Adenosine-GDP-cobinamide. Adenosyl cobinamide phosphate + GTP <=> Adenosine-GDP-cobinamide + Diphosphate (R05222, EC 2.7.7.62). Catalysed by adenosylcobinamide kinase / adenosylcobinamide-phosphate guanylyltransferase: ABTW07_1901.
6) New starting compound: Dimethylbenzimidazole => N1-(5-Phospho-alpha-D-ribosyl)-5,6-dimethylbenzimidazole. Nicotinate D-ribonucleotide + Dimethylbenzimidazole <=> Nicotinate + N1-(5-Phospho-alpha-D-ribosyl)-5,6-dimethylbenzimidazole + H+ (R04148, EC 2.4.2.21). Catalysed by nicotinate-nucleotide--dimethylbenzimidazole phosphoribosyltransferase: ABTW07_1902.
7) N1-(5-Phospho-alpha-D-ribosyl)-5,6-dimethylbenzimidazole => alpha-Ribazole. N1-(5-Phospho-alpha-D-ribosyl)-5,6-dimethylbenzimidazole + H2O <=> alpha-Ribazole + Orthophosphate (R04594, EC 3.1.3.73). Catalysed by alpha-ribazole phosphatase: ABTW07_1903.
8) Adenosine-GDP-cobinamide + alpha-Ribazole => Cobamide coenzyme. Cobamide coenzyme + GMP <=> Adenosine-GDP-cobinamide + alpha-Ribazole (R05223, EC 2.7.8.26). Catalysed by adenosylcobinamide-GDP ribazoletransferase: ABTW07_1905.

Further reactions:
* Coproporphyrin III => Fe-coproporphyrin III. Fe-coproporphyrin III + 2 H+ <=> Coproporphyrin III + Fe2+ (R11329, EC 4.99.1.9). Catalysed by protoporphyrin/coproporphyrin ferrochelatase: hemH.
* Cob(I)yrinate a,c diamide => Adenosyl cobyrinate a,c diamide. Cob(I)yrinate a,c diamide + ATP <=> Adenosyl cobyrinate a,c diamide + Triphosphate (R05220, EC 2.5.1.17). Catalysed by cob(I)alamin adenosyltransferase: ABTW07_3345.
* Uroporphyrinogen I => Coproporphyrinogen I. Uroporphyrinogen I <=> Coproporphyrinogen I + 4 CO2 (R04972, EC 4.1.1.37). Catalysed by uroporphyrinogen decarboxylase: ABTW07_2817.
* Fe2+ => Fe3+. Oxygen + 4 Fe2+ + 4 H+ <=> 4 Fe3+ + 2 H2O (R00078, EC 1.16.3.1). Catalysed by bacterioferritin: bfr (ABTW07_3590), bfr (ABTW07_0790).
* Heme => Heme O. Heme + H2O + trans,trans-Farnesyl diphosphate <=> Heme O + Diphosphate (R07411, EC 2.5.1.141). Catalysed by heme o synthase: cyoE (ABTW07_2564).
* Heme => Biliverdin-IX-delta + Fe2+. Heme + 3 Reduced acceptor + 3 Oxygen <=> Biliverdin-IX-delta + CO + Fe2+ + 3 Acceptor + 3 H2O (R11816, EC 1.14.99.58). Catalysed by heme oxygenase (biliverdin-IX-beta and delta-forming): ABTW07_1008.
* Heme => Biliverdin-IX-beta + Fe2+. Heme + 3 Reduced acceptor + 3 Oxygen <=> Biliverdin-IX-beta + CO + Fe2+ + 3 Acceptor + 3 H2O (R11817, EC 1.14.99.58). Catalysed by heme oxygenase (biliverdin-IX-beta and delta-forming): ABTW07_1008.
* Cob(I)alamin => Cobamide coenzyme. ATP + Cob(I)alamin <=> Triphosphate + Cobamide coenzyme (R01492, EC 2.5.1.17). Catalysed by cob(I)alamin adenosyltransferase: ABTW07_3345.
* Cobinamide => Adenosyl cobinamide. ATP + Cobinamide <=> Triphosphate + Adenosyl cobinamide (R07268, EC 2.5.1.17). Catalysed by cob(I)alamin adenosyltransferase: ABTW07_3345.

Modules complete in this genome:
* Heme biosynthesis, plants and bacteria, glutamate => heme (M00121)
* Siroheme biosynthesis, glutamyl-tRNA => siroheme (M00846)
